A KEGG organism pathway
Organism: Staphylococcus schleiferi 1360-13 (Prokaryotes > Bacteria > Bacilli > Staphylococcus)
Genes are placed on KEGG's reference pathway by orthology. The organism may not use every step.

## Reaction sequence 1
1) beta-D-Glucose 6-phosphate => D-Glucono-1,5-lactone 6-phosphate. beta-D-Glucose 6-phosphate + NADP+ <=> D-Glucono-1,5-lactone 6-phosphate + NADPH + H+ (R02736, EC 1.1.1.363, 1.1.1.49). Catalysed by glucose-6-phosphate 1-dehydrogenase: LH95_06250. Alternatively: beta-D-Glucose 6-phosphate + NAD+ <=> D-Glucono-1,5-lactone 6-phosphate + NADH + H+ (R10907, EC 1.1.1.363). Catalysed by glucose-6-phosphate 1-dehydrogenase: LH95_06250.
2) D-Glucono-1,5-lactone 6-phosphate => 6-Phospho-D-gluconate. D-Glucono-1,5-lactone 6-phosphate + H2O <=> 6-Phospho-D-gluconate (R02035, EC 3.1.1.31). Catalysed by 6-phosphogluconolactonase: LH95_04110.
3) 6-Phospho-D-gluconate => D-Ribulose 5-phosphate. 6-Phospho-D-gluconate + NADP+ <=> D-Ribulose 5-phosphate + CO2 + NADPH + H+ (R01528, EC 1.1.1.44). Catalysed by 6-phosphogluconate dehydrogenase: LH95_06240. Alternatively: 6-Phospho-D-gluconate + NAD+ <=> D-Ribulose 5-phosphate + CO2 + NADH + H+ (R10221, EC 1.1.1.343). Catalysed by 6-phosphogluconate dehydrogenase: LH95_06240.
4) D-Ribulose 5-phosphate <=> D-Xylulose 5-phosphate (R01529, EC 5.1.3.1). Catalysed by ribulose-phosphate 3-epimerase: LH95_07695.
5) From the product of step 3: D-Ribulose 5-phosphate <=> D-Ribose 5-phosphate. D-Ribose 5-phosphate <=> D-Ribulose 5-phosphate (R01056, EC 5.3.1.6). Catalysed by ribose 5-phosphate isomerase A: LH95_02550.
6) D-Ribose 5-phosphate + D-Xylulose 5-phosphate <=> Sedoheptulose 7-phosphate + D-Glyceraldehyde 3-phosphate. Sedoheptulose 7-phosphate + D-Glyceraldehyde 3-phosphate <=> D-Ribose 5-phosphate + D-Xylulose 5-phosphate (R01641, EC 2.2.1.1). Catalysed by transketolase: LH95_06920.
7) Sedoheptulose 7-phosphate + D-Glyceraldehyde 3-phosphate <=> D-Erythrose 4-phosphate + D-Fructose 6-phosphate (R08575, EC 2.2.1.2). Catalysed by transaldolase: LH95_04940.
8) D-Erythrose 4-phosphate + D-Xylulose 5-phosphate <=> D-Fructose 6-phosphate + D-Glyceraldehyde 3-phosphate. D-Fructose 6-phosphate + D-Glyceraldehyde 3-phosphate <=> D-Erythrose 4-phosphate + D-Xylulose 5-phosphate (R01067, EC 2.2.1.1). Catalysed by transketolase: LH95_06920.
9) D-Fructose 6-phosphate <=> alpha-D-Glucose 6-phosphate. alpha-D-Glucose 6-phosphate <=> D-Fructose 6-phosphate (R13199, EC 5.3.1.9). Catalysed by glucose-6-phosphate isomerase: LH95_08945.
10) alpha-D-Glucose 6-phosphate <=> beta-D-Glucose 6-phosphate (R02739, EC 5.3.1.9). Catalysed by glucose-6-phosphate isomerase: LH95_08945.

## Reaction sequence 2
1) alpha-D-Glucose => alpha-D-Glucose 6-phosphate. ATP + alpha-D-Glucose <=> ADP + alpha-D-Glucose 6-phosphate (R01786, EC 2.7.1.2). Catalysed by glucokinase: LH95_06050.
2) alpha-D-Glucose 6-phosphate <=> D-Fructose 6-phosphate. Reaction R13199 (LH95_08945), as in step 9 of reaction sequence 1.
3) D-Fructose 6-phosphate => D-Fructose 1,6-bisphosphate. ATP + D-Fructose 6-phosphate <=> ADP + D-Fructose 1,6-bisphosphate (R00756, EC 2.7.1.11). Catalysed by 6-phosphofructokinase 1: LH95_05340.
4) D-Fructose 1,6-bisphosphate <=> Glycerone phosphate + D-Glyceraldehyde 3-phosphate (R01068, EC 4.1.2.13). Catalysed by fructose-bisphosphate aldolase, class I: LH95_01385; fructose-bisphosphate aldolase, class II: LH95_03485.
5) Glycerone phosphate <=> D-Glyceraldehyde 3-phosphate. D-Glyceraldehyde 3-phosphate <=> Glycerone phosphate (R01015, EC 5.3.1.1). Catalysed by triosephosphate isomerase (TIM): tpiA (LH95_09365).
6) D-Glyceraldehyde 3-phosphate <=> 3-Phospho-D-glyceroyl phosphate. D-Glyceraldehyde 3-phosphate + Orthophosphate + NAD+ <=> 3-Phospho-D-glyceroyl phosphate + NADH + H+ (R01061, EC 1.2.1.12, 1.2.1.59). Catalysed by glyceraldehyde 3-phosphate dehydrogenase (phosphorylating): LH95_09375; glyceraldehyde-3-phosphate dehydrogenase (NAD(P)+) (phosphorylating): LH95_05385. Alternatively: D-Glyceraldehyde 3-phosphate + Orthophosphate + NADP+ <=> 3-Phospho-D-glyceroyl phosphate + NADPH + H+ (R01063, EC 1.2.1.59). Catalysed by glyceraldehyde-3-phosphate dehydrogenase (NAD(P)+) (phosphorylating): LH95_05385.
7) 3-Phospho-D-glyceroyl phosphate <=> 3-Phospho-D-glycerate. ATP + 3-Phospho-D-glycerate <=> ADP + 3-Phospho-D-glyceroyl phosphate (R01512, EC 2.7.2.3). Catalysed by phosphoglycerate kinase: LH95_09370.
8) 3-Phospho-D-glycerate <=> 2-Phospho-D-glycerate. 2-Phospho-D-glycerate <=> 3-Phospho-D-glycerate (R01518, EC 5.4.2.11, 5.4.2.12). Catalysed by 2,3-bisphosphoglycerate-dependent phosphoglycerate mutase: gpmA (LH95_10380); 2,3-bisphosphoglycerate-independent phosphoglycerate mutase: LH95_09360.
9) 2-Phospho-D-glycerate <=> Phosphoenolpyruvate. 2-Phospho-D-glycerate <=> Phosphoenolpyruvate + H2O (R00658, EC 4.2.1.11). Catalysed by enolase 1/2/3: eno (LH95_09355).
10) Phosphoenolpyruvate => Pyruvate. ATP + Pyruvate <=> ADP + Phosphoenolpyruvate (R00200, EC 2.7.1.40). Catalysed by pyruvate kinase: LH95_05345.

## Reaction sequence 3 (genes listed for only part of it)
1) Acetyl-CoA + Oxaloacetate <=> Citrate. Citrate + CoA <=> Acetyl-CoA + H2O + Oxaloacetate (R00351, EC 2.3.3.1, 2.3.3.5). Catalysed by citrate synthase: LH95_05350.
2) Citrate => Isocitrate. Citrate <=> cis-Aconitate + H2O (R01325, EC 4.2.1.3). Catalysed by aconitate hydratase: LH95_06880. Then: Isocitrate <=> cis-Aconitate + H2O (R01900, EC 4.2.1.3). Catalysed by aconitate hydratase: LH95_06880. Alternatively: Citrate <=> Isocitrate (R01324, EC 4.2.1.3). Catalysed by aconitate hydratase: LH95_06880.
3) Isocitrate => 2-Oxoglutarate. Isocitrate + NADP+ <=> Oxalosuccinate + NADPH + H+ (R01899, EC 1.1.1.42). Catalysed by isocitrate dehydrogenase: LH95_05355. Then: Oxalosuccinate <=> 2-Oxoglutarate + CO2 (R00268, EC 1.1.1.42). Catalysed by isocitrate dehydrogenase: LH95_05355. Alternatively: Isocitrate + NADP+ <=> 2-Oxoglutarate + CO2 + NADPH + H+ (R00267, EC 1.1.1.42). Catalysed by isocitrate dehydrogenase: LH95_05355.
4) 2-Oxoglutarate + Enzyme N6-(lipoyl)lysine => [Dihydrolipoyllysine-residue succinyltransferase] S-succinyldihydrolipoyllysine. Reaction R00621 then R03316 or R01700. No gene is listed for this step.
5) [Dihydrolipoyllysine-residue succinyltransferase] S-succinyldihydrolipoyllysine => Succinyl-CoA + Enzyme N6-(dihydrolipoyl)lysine. Succinyl-CoA + Enzyme N6-(dihydrolipoyl)lysine <=> CoA + [Dihydrolipoyllysine-residue succinyltransferase] S-succinyldihydrolipoyllysine (R02570, EC 2.3.1.61). Catalysed by 2-oxoglutarate dehydrogenase E2 component (dihydrolipoamide succinyltransferase): LH95_06625.
6) Enzyme N6-(dihydrolipoyl)lysine => Enzyme N6-(lipoyl)lysine. Enzyme N6-(dihydrolipoyl)lysine + NAD+ <=> Enzyme N6-(lipoyl)lysine + NADH + H+ (R07618, EC 1.8.1.4). Catalysed by dihydrolipoyl dehydrogenase: LH95_06200, LH95_08225.
  Alternative to steps 4-5: 2-Oxoglutarate <=> Succinyl-CoA. 2 Reduced ferredoxin + Succinyl-CoA + CO2 + 2 H+ <=> 2 Oxidized ferredoxin + 2-Oxoglutarate + CoA (R01197, EC 1.2.7.11, 1.2.7.3). Catalysed by 2-oxoglutarate/2-oxoacid ferredoxin oxidoreductase subunit alpha: LH95_07260; 2-oxoglutarate/2-oxoacid ferredoxin oxidoreductase subunit beta: LH95_07255.
7) Succinyl-CoA <=> Succinate. ATP + Succinate + CoA <=> ADP + Orthophosphate + Succinyl-CoA (R00405, EC 6.2.1.5). Catalysed by succinyl-CoA synthetase alpha subunit: LH95_07545; succinyl-CoA synthetase beta subunit: sucC (LH95_07550).
8) Succinate <=> Fumarate. Quinone + Succinate <=> Hydroquinone + Fumarate (R02164, EC 1.3.5.1). Catalysed by succinate dehydrogenase flavoprotein subunit: sdhA (LH95_08010); succinate dehydrogenase iron-sulfur subunit: sdhB (LH95_08005); succinate dehydrogenase cytochrome b subunit: LH95_08015.
9) Fumarate <=> (S)-Malate. (S)-Malate <=> Fumarate + H2O (R01082, EC 4.2.1.2). Catalysed by fumarate hydratase, class II: LH95_04625.
10) (S)-Malate => Oxaloacetate. (S)-Malate + NAD+ <=> Oxaloacetate + NADH + H+ (R00342, EC 1.1.1.37). Catalysed by malate dehydrogenase: LH95_09770. Alternatively: (S)-Malate + Quinone <=> Oxaloacetate + Hydroquinone (R00361, EC 1.1.5.4). Catalysed by malate dehydrogenase (quinone): LH95_01185, LH95_02380.

## Reaction sequence 4
1) D-Ribulose 5-phosphate + Formaldehyde <=> D-arabino-Hex-3-ulose 6-phosphate (R05338, EC 4.1.2.43). Catalysed by 3-hexulose-6-phosphate synthase: LH95_10395.
2) D-arabino-Hex-3-ulose 6-phosphate <=> D-Fructose 6-phosphate (R05339, EC 5.3.1.27). Catalysed by 6-phospho-3-hexuloisomerase: LH95_10390.
3) D-Fructose 6-phosphate => D-Fructose 1,6-bisphosphate. Reaction R00756 (LH95_05340), as in step 3 of reaction sequence 2.
4) D-Fructose 1,6-bisphosphate <=> D-Glyceraldehyde 3-phosphate. Reaction R01068 (LH95_01385, LH95_03485), as in step 4 of reaction sequence 2.

## Reaction sequence 5
1) Glycine + Lipoylprotein <=> [Protein]-S8-aminomethyldihydrolipoyllysine + CO2 (R03425, EC 1.4.4.2). Catalysed by glycine cleavage system P protein (glycine dehydrogenase) subunit 1: LH95_06100; glycine cleavage system P protein (glycine dehydrogenase) subunit 2: LH95_06105.
2) [Protein]-S8-aminomethyldihydrolipoyllysine + Tetrahydrofolate <=> Dihydrolipoylprotein + 5,10-Methylenetetrahydrofolate + Ammonia (R04125, EC 2.1.2.10). Catalysed by glycine cleavage system T protein (aminomethyltransferase): LH95_06095.
3) Dihydrolipoylprotein => Lipoylprotein. Dihydrolipoylprotein + NAD+ <=> Lipoylprotein + NADH + H+ (R03815, EC 1.8.1.4). Catalysed by dihydrolipoyl dehydrogenase: LH95_06200, LH95_08225.
4) From the substrate of step 2: Glycine + Tetrahydrofolate => Ammonia + 5,10-Methylenetetrahydrofolate. Glycine + Tetrahydrofolate + NAD+ <=> 5,10-Methylenetetrahydrofolate + Ammonia + CO2 + NADH + H+ (R01221, EC 1.4.1.27). Catalysed by glycine cleavage system P protein (glycine dehydrogenase) subunit 1: LH95_06100; glycine cleavage system P protein (glycine dehydrogenase) subunit 2: LH95_06105; dihydrolipoyl dehydrogenase: LH95_06200, LH95_08225; glycine cleavage system T protein (aminomethyltransferase): LH95_06095; glycine cleavage system H protein: LH95_09255.

## Reaction sequence 6
1) L-Serine => O-Acetyl-L-serine. L-Serine + Acetyl-CoA <=> O-Acetyl-L-serine + CoA (R00586, EC 2.3.1.30). Catalysed by serine O-acetyltransferase: LH95_10585.
2) O-Acetyl-L-serine + Hydrogen sulfide => L-Cysteine. O-Acetyl-L-serine + Hydrogen sulfide <=> L-Cysteine + Acetate (R00897, EC 2.5.1.47). Catalysed by cysteine synthase: LH95_10760.

## Reaction sequence 7
1) Acetyl-CoA <=> Acetyl phosphate. Acetyl-CoA + Orthophosphate <=> CoA + Acetyl phosphate (R00230, EC 2.3.1.8). Catalysed by phosphate acetyltransferase: eutD (LH95_10285).
2) Acetyl phosphate <=> Acetate. ATP + Acetate <=> ADP + Acetyl phosphate (R00315, EC 2.7.2.1). Catalysed by acetate kinase: LH95_05275.

## Reaction sequence 8 (genes listed for only part of it)
1) Acetyl-CoA <=> Pyruvate. 2 Reduced ferredoxin + Acetyl-CoA + CO2 + 2 H+ <=> 2 Oxidized ferredoxin + Pyruvate + CoA (R01196, EC 1.2.7.11). Catalysed by 2-oxoglutarate/2-oxoacid ferredoxin oxidoreductase subunit alpha: LH95_07260; 2-oxoglutarate/2-oxoacid ferredoxin oxidoreductase subunit beta: LH95_07255.
2) Pyruvate => Phosphoenolpyruvate. ATP + Pyruvate + Orthophosphate <=> AMP + Phosphoenolpyruvate + Diphosphate (R00206, EC 2.7.9.1). Catalysed by pyruvate, orthophosphate dikinase: LH95_11065.
3) Phosphoenolpyruvate => Oxaloacetate. Reaction R00345. No gene is listed for this step.
  Alternative to steps 2-3: Pyruvate => Oxaloacetate. ATP + Pyruvate + HCO3- <=> ADP + Orthophosphate + Oxaloacetate (R00344, EC 6.4.1.1). Catalysed by pyruvate carboxylase: LH95_08135.
4) Oxaloacetate <=> (S)-Malate. Reaction R00342 (LH95_09770), as in step 10 of reaction sequence 3.
5) (S)-Malate <=> Fumarate. Reaction R01082 (LH95_04625), as in step 9 of reaction sequence 3.
6) Fumarate <=> Succinate. Reaction R02164 (sdhA, sdhB, LH95_08015), as in step 8 of reaction sequence 3.
7) Succinate <=> Succinyl-CoA. Reaction R00405 (LH95_07545, sucC), as in step 7 of reaction sequence 3.
8) Succinyl-CoA <=> 2-Oxoglutarate. Reaction R01197 (LH95_07260, LH95_07255), as in the alternative to steps 4-5 of reaction sequence 3.
9) 2-Oxoglutarate <=> Isocitrate. Reaction R00267 (LH95_05355), as in step 3 of reaction sequence 3.
10) Isocitrate => cis-Aconitate. Reaction R01900 (LH95_06880), as in step 2 of reaction sequence 3.
11) cis-Aconitate => Citrate. Reaction R01325 (LH95_06880), as in step 2 of reaction sequence 3.
12) Citrate => (3S)-Citryl-CoA. Reaction R01322. No gene is listed for this step.
13) (3S)-Citryl-CoA => Oxaloacetate + Acetyl-CoA. Reaction R00354. No gene is listed for this step.

## Further reactions
  Acetyl-CoA => Malonyl-CoA. ATP + Acetyl-CoA + HCO3- <=> ADP + Orthophosphate + Malonyl-CoA (R00742, EC 6.4.1.2). Catalysed by acetyl-CoA carboxylase, biotin carboxylase subunit: LH95_05735, LH95_06145; acetyl-CoA carboxylase carboxyl transferase subunit alpha: LH95_05335; acetyl-CoA carboxylase carboxyl transferase subunit beta: LH95_05330; acetyl-CoA carboxylase biotin carboxyl carrier protein: LH95_05730, LH95_06140.
  (S)-3-Hydroxybutanoyl-CoA <=> Acetoacetyl-CoA. (S)-3-Hydroxybutanoyl-CoA + NAD+ <=> Acetoacetyl-CoA + NADH + H+ (R01975, EC 1.1.1.35). Catalysed by 3-hydroxyacyl-CoA dehydrogenase: LH95_01235.
  Acetoacetyl-CoA <=> Acetyl-CoA. 2 Acetyl-CoA <=> CoA + Acetoacetyl-CoA (R00238, EC 2.3.1.9). Catalysed by acetyl-CoA C-acetyltransferase: LH95_10370.
  D-Erythrose 4-phosphate + Glycerone phosphate => Sedoheptulose 1,7-bisphosphate. Sedoheptulose 1,7-bisphosphate <=> Glycerone phosphate + D-Erythrose 4-phosphate (R01829, EC 4.1.2.13). Catalysed by fructose-bisphosphate aldolase, class I: LH95_01385; fructose-bisphosphate aldolase, class II: LH95_03485.
  Hydrogen peroxide => Oxygen. 2 Hydrogen peroxide <=> Oxygen + 2 H2O (R00009, EC 1.11.1.6). Catalysed by catalase: LH95_00335, LH95_01060.
  (S)-Malate <=> Pyruvate. (S)-Malate + NAD+ <=> Pyruvate + CO2 + NADH + H+ (R00214, EC 1.1.1.38). Catalysed by malate dehydrogenase (oxaloacetate-decarboxylating): LH95_05325.
  Acetate => Acetyl-CoA. ATP + Acetate + CoA <=> AMP + Diphosphate + Acetyl-CoA (R00235, EC 6.2.1.1). Catalysed by acetyl-CoA synthetase: LH95_05165.
  Formate + Tetrahydrofolate => 10-Formyltetrahydrofolate. Tetrahydrofolate + Formate + ATP <=> ADP + Orthophosphate + 10-Formyltetrahydrofolate (R00943, EC 6.3.4.3). Catalysed by formate--tetrahydrofolate ligase: LH95_05170.
  10-Formyltetrahydrofolate => 5,10-Methenyltetrahydrofolate. 5,10-Methenyltetrahydrofolate + H2O <=> 10-Formyltetrahydrofolate + H+ (R01655, EC 3.5.4.9). Catalysed by methylenetetrahydrofolate dehydrogenase (NADP+) / methenyltetrahydrofolate cyclohydrolase: LH95_08395.
  5,10-Methenyltetrahydrofolate => 5,10-Methylenetetrahydrofolate. 5,10-Methylenetetrahydrofolate + NADP+ <=> 5,10-Methenyltetrahydrofolate + NADPH (R01220, EC 1.5.1.5). Catalysed by methylenetetrahydrofolate dehydrogenase (NADP+) / methenyltetrahydrofolate cyclohydrolase: LH95_08395.
  Oxaloacetate => Phosphoenolpyruvate. ATP + Oxaloacetate <=> ADP + Phosphoenolpyruvate + CO2 (R00341, EC 4.1.1.49). Catalysed by phosphoenolpyruvate carboxykinase (ATP): LH95_04905.
  3-Phospho-D-glycerate => 3-Phosphonooxypyruvate. 3-Phospho-D-glycerate + NAD+ <=> 3-Phosphonooxypyruvate + NADH + H+ (R01513, EC 1.1.1.95). Catalysed by D-3-phosphoglycerate dehydrogenase / 2-oxoglutarate reductase: LH95_05200.
  D-Ribose 5-phosphate <=> 5-Phospho-alpha-D-ribose 1-diphosphate. ATP + D-Ribose 5-phosphate <=> AMP + 5-Phospho-alpha-D-ribose 1-diphosphate (R01049, EC 2.7.6.1). Catalysed by ribose-phosphate pyrophosphokinase: LH95_10825.
  (Z)-But-2-ene-1,2,3-tricarboxylate <=> (2S,3R)-3-Hydroxybutane-1,2,3-tricarboxylate. (2S,3R)-3-Hydroxybutane-1,2,3-tricarboxylate <=> (Z)-But-2-ene-1,2,3-tricarboxylate + H2O (R04425, EC 4.2.1.99). Catalysed by aconitate hydratase A / 2-methylisocitrate dehydratase: LH95_06880.
  Pyruvate => Acetyl-CoA. Pyruvate + CoA + NAD+ <=> Acetyl-CoA + CO2 + NADH + H+ (R00209, EC 1.2.1.104). Catalysed by pyruvate dehydrogenase E1 component subunit alpha: LH95_08240; pyruvate dehydrogenase E1 component subunit beta: LH95_08235; dihydrolipoyl dehydrogenase: LH95_06200, LH95_08225; pyruvate dehydrogenase E2 component (dihydrolipoyllysine-residue acetyltransferase): LH95_08230.
  2-Oxoglutarate => Succinyl-CoA. 2-Oxoglutarate + CoA + NAD+ <=> Succinyl-CoA + CO2 + NADH + H+ (R08549, EC 1.2.1.105). Catalysed by dihydrolipoyl dehydrogenase: LH95_06200, LH95_08225; 2-oxoglutarate dehydrogenase E2 component (dihydrolipoamide succinyltransferase): LH95_06625.
  alpha-D-Glucose 6-phosphate <=> beta-D-Fructose 6-phosphate (R02740, EC 5.3.1.9). Catalysed by glucose-6-phosphate isomerase: LH95_08945.
  L-Serine => Ammonia + Pyruvate. L-Serine <=> Pyruvate + Ammonia (R00220, EC 4.3.1.17, 4.3.1.19). Catalysed by L-serine dehydratase: LH95_02145, LH95_02150, LH95_07665, LH95_07670; threonine dehydratase: LH95_00955, LH95_03820.
  Ammonia => Carbamoyl phosphate. ATP + Ammonia + HCO3- <=> ADP + Carbamoyl phosphate + H2O (R00150, EC 2.7.2.2). Catalysed by carbamate kinase: LH95_00420, LH95_00630.
  Formate => CO2. Formate + NAD+ <=> H+ + CO2 + NADH (R00519, EC 1.17.1.9). Catalysed by formate dehydrogenase major subunit: LH95_02685.
  D-Gluconic acid => 6-Phospho-D-gluconate. ATP + D-Gluconic acid <=> ADP + 6-Phospho-D-gluconate (R01737, EC 2.7.1.12). Catalysed by gluconokinase: LH95_04065.
  Formamide => Formate + Ammonia. Formamide + H2O <=> Formate + Ammonia (R00524, EC 3.5.1.49). Catalysed by formamidase: LH95_08995.

Name of this pathway: Carbon metabolism - Staphylococcus schleiferi 1360-13
KEGG pathway ssch01200
Class: Pathway map

## Modules complete in this genome
  Cysteine biosynthesis, serine => cysteine (M00021)
  Formaldehyde assimilation, ribulose monophosphate pathway (M00345)
  Citrate cycle, first carbon oxidation, oxaloacetate => 2-oxoglutarate (M00010)
  Citrate cycle, second carbon oxidation, 2-oxoglutarate => oxaloacetate (M00011)
  Glycolysis, core module involving three-carbon compounds (M00002)
  Pentose phosphate pathway (Pentose phosphate cycle) (M00004)
  PRPP biosynthesis, ribose-5P => PRPP (M00005)
  Pentose phosphate pathway, oxidative phase, glucose-6P => ribulose-5P (M00006)
  Glycolysis (Embden-Meyerhof pathway), glucose => pyruvate (M00001)
  Pentose phosphate pathway, non-oxidative phase, fructose-6P => ribose-5P (M00007)
  Citrate cycle (TCA cycle, Krebs cycle) (M00009)
  Glycine cleavage system (M00621)
  Phosphate acetyltransferase-acetate kinase pathway, acetyl-CoA => acetate (M00579)
  Pentose phosphate pathway, archaea, fructose-6P => ribose-5P (M00580)
  Pyruvate oxidation, pyruvate => acetyl-CoA (M00307)
